A KEGG organism pathway
Organism: Duncaniella sp. C9 (Prokaryotes > Bacteria > Bacteroidota > Duncaniella)
Projected from a reference pathway through KEGG orthologs, so not all of it need apply to this organism.
Only part of this genome's gene assignments is listed here.

Reaction sequence 1 (genes listed for only part of it):
(1) Pyruvate <=> (S)-2-Acetolactate. (S)-2-Acetolactate + CO2 <=> 2 Pyruvate (R00226, EC 2.2.1.6). Catalysed by acetolactate synthase I/II/III large subunit: ilvB (E7745_05775); acetolactate synthase I/III small subunit: ilvN (E7745_05770).
(2) (S)-2-Acetolactate <=> 3-Hydroxy-3-methyl-2-oxobutanoic acid (R05071, EC 1.1.1.86). Catalysed by ketol-acid reductoisomerase: ilvC (E7745_05760).
(3) 3-Hydroxy-3-methyl-2-oxobutanoic acid <=> (R)-2,3-Dihydroxy-3-methylbutanoate. (R)-2,3-Dihydroxy-3-methylbutanoate + NADP+ <=> 3-Hydroxy-3-methyl-2-oxobutanoic acid + NADPH + H+ (R04440, EC 1.1.1.86). Catalysed by ketol-acid reductoisomerase: ilvC.
- Alternative to steps 2-3: (S)-2-Acetolactate => (R)-2,3-Dihydroxy-3-methylbutanoate. (R)-2,3-Dihydroxy-3-methylbutanoate + NADP+ <=> (S)-2-Acetolactate + NADPH + H+ (R04439, EC 1.1.1.86). Catalysed by ketol-acid reductoisomerase: ilvC.
(4) (R)-2,3-Dihydroxy-3-methylbutanoate <=> 3-Methyl-2-oxobutanoic acid. (R)-2,3-Dihydroxy-3-methylbutanoate <=> 3-Methyl-2-oxobutanoic acid + H2O (R04441, EC 4.2.1.9). Catalysed by dihydroxy-acid dehydratase: ilvD (E7745_05780).
(5) 3-Methyl-2-oxobutanoic acid <=> L-Valine. Reaction R01214.
(6) New starting compound: 2-Oxobutanoate <=> (S)-2-Aceto-2-hydroxybutanoate. Pyruvate + 2-Oxobutanoate <=> (S)-2-Aceto-2-hydroxybutanoate + CO2 (R08648, EC 2.2.1.6). Catalysed by acetolactate synthase I/II/III large subunit: ilvB; acetolactate synthase I/III small subunit: ilvN.
(7) (S)-2-Aceto-2-hydroxybutanoate <=> (R)-3-Hydroxy-3-methyl-2-oxopentanoate (R05069, EC 1.1.1.86). Catalysed by ketol-acid reductoisomerase: ilvC.
(8) (R)-3-Hydroxy-3-methyl-2-oxopentanoate <=> (R)-2,3-Dihydroxy-3-methylpentanoate. (R)-2,3-Dihydroxy-3-methylpentanoate + NADP+ <=> (R)-3-Hydroxy-3-methyl-2-oxopentanoate + NADPH + H+ (R05068, EC 1.1.1.86). Catalysed by ketol-acid reductoisomerase: ilvC.
(9) (R)-2,3-Dihydroxy-3-methylpentanoate <=> (S)-3-Methyl-2-oxopentanoic acid. (R)-2,3-Dihydroxy-3-methylpentanoate <=> (S)-3-Methyl-2-oxopentanoic acid + H2O (R05070, EC 4.2.1.9). Catalysed by dihydroxy-acid dehydratase: ilvD.
(10) (S)-3-Methyl-2-oxopentanoic acid <=> L-Isoleucine. Reaction R02199.

Reaction sequence 2 (genes listed for only part of it):
(1) 5-Phospho-alpha-D-ribose 1-diphosphate <=> 1-(5-Phospho-D-ribosyl)-ATP. Reaction R01071.
(2) 1-(5-Phospho-D-ribosyl)-ATP <=> Phosphoribosyl-AMP. Reaction R04035.
(3) Phosphoribosyl-AMP <=> 5-(5-Phospho-D-ribosylaminoformimino)-1-(5-phosphoribosyl)-imidazole-4-carboxamide. Reaction R04037.
(4) 5-(5-Phospho-D-ribosylaminoformimino)-1-(5-phosphoribosyl)-imidazole-4-carboxamide <=> N-(5'-Phospho-D-1'-ribulosylformimino)-5-amino-1-(5''-phospho-D-ribosyl)-4-imidazolecarboxamide (R04640, EC 5.3.1.16). Catalysed by phosphoribosylformimino-5-aminoimidazole carboxamide ribotide isomerase: hisA (E7745_07750).
(5) N-(5'-Phospho-D-1'-ribulosylformimino)-5-amino-1-(5''-phospho-D-ribosyl)-4-imidazolecarboxamide <=> D-erythro-1-(Imidazol-4-yl)glycerol 3-phosphate. N-(5'-Phospho-D-1'-ribulosylformimino)-5-amino-1-(5''-phospho-D-ribosyl)-4-imidazolecarboxamide + L-Glutamine <=> D-erythro-1-(Imidazol-4-yl)glycerol 3-phosphate + 1-(5'-Phosphoribosyl)-5-amino-4-imidazolecarboxamide + L-Glutamate (R04558, EC 4.3.2.10). Catalysed by imidazole glycerol-phosphate synthase subunit HisF: hisF (E7745_08250); imidazole glycerol-phosphate synthase subunit HisH: hisH (E7745_07755).
(6) D-erythro-1-(Imidazol-4-yl)glycerol 3-phosphate <=> 3-(Imidazol-4-yl)-2-oxopropyl phosphate. D-erythro-1-(Imidazol-4-yl)glycerol 3-phosphate <=> 3-(Imidazol-4-yl)-2-oxopropyl phosphate + H2O (R03457, EC 4.2.1.19). Catalysed by imidazoleglycerol-phosphate dehydratase / histidinol-phosphatase: hisB (E7745_07760).
(7) 3-(Imidazol-4-yl)-2-oxopropyl phosphate <=> L-Histidinol phosphate. L-Histidinol phosphate + 2-Oxoglutarate <=> 3-(Imidazol-4-yl)-2-oxopropyl phosphate + L-Glutamate (R03243, EC 2.6.1.9). Catalysed by histidinol-phosphate aminotransferase: hisC (E7745_07765).
(8) L-Histidinol phosphate <=> L-Histidinol. L-Histidinol phosphate + H2O <=> L-Histidinol + Orthophosphate (R03013, EC 3.1.3.15). Catalysed by imidazoleglycerol-phosphate dehydratase / histidinol-phosphatase: hisB; histidinol-phosphatase (PHP family): E7745_10360.
(9) L-Histidinol <=> L-Histidinal. L-Histidinol + NAD+ <=> L-Histidinal + NADH + H+ (R03012, EC 1.1.1.23). Catalysed by histidinol dehydrogenase: hisD (E7745_07770).
(10) L-Histidinal <=> L-Histidine. L-Histidinal + H2O + NAD+ <=> L-Histidine + NADH + H+ (R01163, EC 1.1.1.23). Catalysed by histidinol dehydrogenase: hisD.

Reaction sequence 3 (genes listed for only part of it):
(1) 3-Methyl-2-oxobutanoic acid + Acetyl-CoA <=> alpha-Isopropylmalate. Reaction R01213.
(2) alpha-Isopropylmalate <=> (2R,3S)-3-Isopropylmalate. alpha-Isopropylmalate <=> 2-Isopropylmaleate + H2O (R03968, EC 4.2.1.33). Catalysed by 3-isopropylmalate/(R)-2-methylmalate dehydratase large subunit: leuC (E7745_04940); 3-isopropylmalate/(R)-2-methylmalate dehydratase small subunit: leuD (E7745_04935). Then: (2R,3S)-3-Isopropylmalate <=> 2-Isopropylmaleate + H2O (R04001, EC 4.2.1.33). Catalysed by 3-isopropylmalate/(R)-2-methylmalate dehydratase large subunit: leuC; 3-isopropylmalate/(R)-2-methylmalate dehydratase small subunit: leuD.
(3) (2R,3S)-3-Isopropylmalate => 4-Methyl-2-oxopentanoate. (2R,3S)-3-Isopropylmalate + NAD+ <=> (2S)-2-Isopropyl-3-oxosuccinate + NADH + H+ (R04426, EC 1.1.1.85). Catalysed by 3-isopropylmalate dehydrogenase: leuB (E7745_04925). Then: 4-Methyl-2-oxopentanoate + CO2 <=> (2S)-2-Isopropyl-3-oxosuccinate (R01652). Non-enzymatic.

Reaction sequence 4 (genes listed for only part of it):
(1) D-Glucose 1-phosphate <=> dTDP-glucose. Reaction R02328.
(2) dTDP-glucose <=> dTDP-4-oxo-6-deoxy-D-glucose. Reaction R06513.
(3) dTDP-4-oxo-6-deoxy-D-glucose <=> dTDP-4-dehydro-beta-L-rhamnose (R06514, EC 5.1.3.13). Catalysed by dTDP-4-dehydrorhamnose 3,5-epimerase: rfbC (E7745_07170).
(4) dTDP-4-dehydro-beta-L-rhamnose <=> dTDP-L-rhamnose. dTDP-L-rhamnose + NADP+ <=> dTDP-4-dehydro-beta-L-rhamnose + NADPH + H+ (R02777, EC 1.1.1.133). Catalysed by dTDP-4-dehydrorhamnose reductase: rfbD (E7745_07165).

Reaction sequence 5 (genes listed for only part of it):
(1) L-Aspartate <=> 4-Phospho-L-aspartate. ATP + L-Aspartate <=> ADP + 4-Phospho-L-aspartate (R00480, EC 2.7.2.4). Catalysed by bifunctional aspartokinase / homoserine dehydrogenase 1: thrA (E7745_06445).
(2) 4-Phospho-L-aspartate <=> L-Aspartate 4-semialdehyde. Reaction R02291.
(3) L-Aspartate 4-semialdehyde <=> L-Homoserine. L-Homoserine + NAD+ <=> L-Aspartate 4-semialdehyde + NADH + H+ (R01773, EC 1.1.1.3). Catalysed by bifunctional aspartokinase / homoserine dehydrogenase 1: thrA. Alternatively: L-Homoserine + NADP+ <=> L-Aspartate 4-semialdehyde + NADPH + H+ (R01775, EC 1.1.1.3). Catalysed by bifunctional aspartokinase / homoserine dehydrogenase 1: thrA.
(4) L-Homoserine <=> O-Phospho-L-homoserine. Reaction R01771.
(5) O-Phospho-L-homoserine <=> L-Threonine. O-Phospho-L-homoserine + H2O <=> L-Threonine + Orthophosphate (R01466, EC 4.2.3.1). Catalysed by threonine synthase: thrC (E7745_06455), thrC (E7745_08935).

Further reactions:
- Isochorismate <=> 2-Succinyl-5-enolpyruvyl-6-hydroxy-3-cyclohexene-1-carboxylate. Isochorismate + 2-Oxoglutarate <=> 2-Succinyl-5-enolpyruvyl-6-hydroxy-3-cyclohexene-1-carboxylate + CO2 (R08165, EC 2.2.1.9). Catalysed by 2-succinyl-5-enolpyruvyl-6-hydroxy-3-cyclohexene-1-carboxylate synthase: menD (E7745_01405), menD (E7745_10595).
- 2-Succinylbenzoyl-CoA <=> 1,4-Dihydroxy-2-naphthoyl-CoA. 2-Succinylbenzoyl-CoA <=> 1,4-Dihydroxy-2-naphthoyl-CoA + H2O (R07263, EC 4.1.3.36). Catalysed by naphthoate synthase: menB (E7745_07375).
- 2-Phosphoglycolate <=> Glycolate. 2-Phosphoglycolate + H2O <=> Glycolate + Orthophosphate (R01334, EC 3.1.3.18). Catalysed by phosphoglycolate phosphatase: E7745_07685.
- Glycine <=> Ammonia. Glycine + Tetrahydrofolate + NAD+ <=> 5,10-Methylenetetrahydrofolate + Ammonia + CO2 + NADH + H+ (R01221, EC 1.4.1.27). Catalysed by dihydrolipoyl dehydrogenase: lpdA (E7745_10605); glycine cleavage system T protein (aminomethyltransferase): gcvT (E7745_10625); glycine cleavage system H protein: gcvH (E7745_10620).
- 2,5-Diamino-6-(5-phospho-D-ribosylamino)pyrimidin-4(3H)-one <=> 5-Amino-6-(5'-phosphoribosylamino)uracil. 2,5-Diamino-6-(5-phospho-D-ribosylamino)pyrimidin-4(3H)-one + H2O <=> 5-Amino-6-(5'-phosphoribosylamino)uracil + Ammonia (R03459, EC 3.5.4.26). Catalysed by diaminohydroxyphosphoribosylaminopyrimidine deaminase / 5-amino-6-(5-phosphoribosylamino)uracil reductase: ribD (E7745_12790).
- 5-Amino-6-(5'-phosphoribosylamino)uracil <=> 5-Amino-6-(5'-phospho-D-ribitylamino)uracil. 5-Amino-6-(5'-phospho-D-ribitylamino)uracil + NADP+ <=> 5-Amino-6-(5'-phosphoribosylamino)uracil + NADPH + H+ (R03458, EC 1.1.1.193). Catalysed by diaminohydroxyphosphoribosylaminopyrimidine deaminase / 5-amino-6-(5-phosphoribosylamino)uracil reductase: ribD.
- 1,4-Dihydroxy-2-naphthoate + all-trans-Polyprenyl diphosphate <=> Demethylmenaquinol. all-trans-Polyprenyl diphosphate + 1,4-Dihydroxy-2-naphthoate <=> Demethylmenaquinol + Diphosphate + CO2 (R10757, EC 2.5.1.74). Catalysed by 1,4-dihydroxy-2-naphthoate polyprenyltransferase: menA (E7745_02070).
- Demethylmenaquinol <=> Menaquinol. Demethylmenaquinol + S-Adenosyl-L-methionine <=> Menaquinol + S-Adenosyl-L-homocysteine (R09736, EC 2.1.1.163). Catalysed by demethylmenaquinone methyltransferase / 2-methoxy-6-polyprenyl-1,4-benzoquinol methylase: ubiE (E7745_03015).
- 2-Methoxy-6-all-trans-polyprenyl-1,4-benzoquinol <=> 5-Methoxy-2-methyl-3-(all-trans-polyprenyl)benzene-1,4-diol. S-Adenosyl-L-methionine + 2-Methoxy-6-all-trans-polyprenyl-1,4-benzoquinol <=> S-Adenosyl-L-homocysteine + 5-Methoxy-2-methyl-3-(all-trans-polyprenyl)benzene-1,4-diol (R09737, EC 2.1.1.201). Catalysed by demethylmenaquinone methyltransferase / 2-methoxy-6-polyprenyl-1,4-benzoquinol methylase: ubiE.
- D-Mannose 6-phosphate <=> D-Mannose 1-phosphate (R01818, EC 5.4.2.8). Catalysed by phosphomannomutase: glmM (E7745_07665).
- D-Glyceraldehyde 3-phosphate + Pyruvate <=> 1-Deoxy-D-xylulose 5-phosphate. Pyruvate + D-Glyceraldehyde 3-phosphate <=> 1-Deoxy-D-xylulose 5-phosphate + CO2 (R05636, EC 2.2.1.7). Catalysed by 1-deoxy-D-xylulose-5-phosphate synthase: dxs (E7745_06610).
- 2-C-Methyl-D-erythritol 2,4-cyclodiphosphate <=> 1-Hydroxy-2-methyl-2-butenyl 4-diphosphate. 2-C-Methyl-D-erythritol 2,4-cyclodiphosphate + 2 Reduced ferredoxin <=> 1-Hydroxy-2-methyl-2-butenyl 4-diphosphate + H2O + 2 Oxidized ferredoxin (R08689, EC 1.17.7.1). Catalysed by (E)-4-hydroxy-3-methylbut-2-enyl-diphosphate synthase: ispG (E7745_12795).
- 2-C-Methyl-D-erythritol 2,4-cyclodiphosphate <=> 1-Hydroxy-2-methyl-2-butenyl 4-diphosphate. 1-Hydroxy-2-methyl-2-butenyl 4-diphosphate + H2O + Oxidized flavodoxin <=> 2-C-Methyl-D-erythritol 2,4-cyclodiphosphate + Reduced flavodoxin (R10859, EC 1.17.7.3). Catalysed by (E)-4-hydroxy-3-methylbut-2-enyl-diphosphate synthase: ispG.
- 2,3,4,5-Tetrahydrodipicolinate <=> LL-2,6-Diaminoheptanedioate. LL-2,6-Diaminoheptanedioate + 2-Oxoglutarate <=> 2,3,4,5-Tetrahydrodipicolinate + L-Glutamate + H2O (R07613, EC 2.6.1.83). Catalysed by LL-diaminopimelate aminotransferase: E7745_09775.
- meso-2,6-Diaminoheptanedioate <=> L-Lysine. meso-2,6-Diaminoheptanedioate <=> L-Lysine + CO2 (R00451, EC 4.1.1.20). Catalysed by diaminopimelate decarboxylase: lysA (E7745_11290).
- 5-O-(1-Carboxyvinyl)-3-phosphoshikimate <=> Chorismate. 5-O-(1-Carboxyvinyl)-3-phosphoshikimate <=> Chorismate + Orthophosphate (R01714, EC 4.2.3.5). Catalysed by chorismate synthase: aroC (E7745_06120).
- L-Citrulline <=> N-(L-Arginino)succinate. ATP + L-Citrulline + L-Aspartate <=> AMP + Diphosphate + N-(L-Arginino)succinate (R01954, EC 6.3.4.5). Catalysed by argininosuccinate synthase: argG (E7745_01765).
- N-(L-Arginino)succinate <=> L-Arginine. N-(L-Arginino)succinate <=> Fumarate + L-Arginine (R01086, EC 4.3.2.1). Catalysed by argininosuccinate lyase: argH (E7745_01795).
- 3-Methyl-2-oxobutanoic acid <=> 2-Dehydropantoate. 5,10-Methylenetetrahydrofolate + 3-Methyl-2-oxobutanoic acid + H2O <=> Tetrahydrofolate + 2-Dehydropantoate (R01226, EC 2.1.2.11). Catalysed by 3-methyl-2-oxobutanoate hydroxymethyltransferase: panB (E7745_03445).
- Phenylpyruvate <=> L-Phenylalanine. L-Phenylalanine + 2-Oxoglutarate <=> Phenylpyruvate + L-Glutamate (R00694, EC 2.6.1.1, 2.6.1.9). Catalysed by aspartate aminotransferase: E7745_01590; histidinol-phosphate aminotransferase: hisC.
- O-Acetyl-L-serine + Hydrogen sulfide <=> L-Cysteine. O-Acetyl-L-serine + Hydrogen sulfide <=> L-Cysteine + Acetate (R00897, EC 2.5.1.47). Catalysed by cysteine synthase: cysK (E7745_06625).
- Acyl-carrier protein + Malonyl-CoA <=> Malonyl-[acyl-carrier protein]. Malonyl-CoA + Acyl-carrier protein <=> CoA + Malonyl-[acyl-carrier protein] (R01626, EC 2.3.1.39). Catalysed by [acyl-carrier-protein] S-malonyltransferase: fabD (E7745_13220).
- cis-beta-D-Glucosyl-2-hydroxycinnamate <=> cis-2-Hydroxycinnamate. cis-beta-D-Glucosyl-2-hydroxycinnamate + H2O <=> cis-2-Hydroxycinnamate + D-Glucose (R04998, EC 3.2.1.21). Catalysed by beta-glucosidase: E7745_01865, E7745_06325.
- Malonyl-CoA <=> Dodecanoyl-[acyl-carrier protein]. Malonyl-CoA + Acetyl-CoA <=> Dodecanoyl-[acyl-carrier protein] (R11671). Catalysed by 3-oxoacyl-[acyl-carrier protein] reductase: fabG (E7745_10305); [acyl-carrier-protein] S-malonyltransferase: fabD.
- L-Aspartate <=> Oxaloacetate. L-Aspartate + 2-Oxoglutarate <=> Oxaloacetate + L-Glutamate (R00355, EC 2.6.1.1). Catalysed by aspartate aminotransferase: E7745_01590.
- Oxaloacetate <=> Phosphoenolpyruvate. ATP + Oxaloacetate <=> ADP + Phosphoenolpyruvate + CO2 (R00341, EC 4.1.1.49). Catalysed by phosphoenolpyruvate carboxykinase (ATP): pckA (E7745_02955).
- Pyruvate <=> Phosphoenolpyruvate. ATP + Pyruvate <=> ADP + Phosphoenolpyruvate (R00200, EC 2.7.1.40). Catalysed by pyruvate kinase: pyk (E7745_04760).
- Pyruvate <=> Acetyl-CoA. Pyruvate + CoA + NAD+ <=> Acetyl-CoA + CO2 + NADH + H+ (R00209, EC 1.2.1.104). Catalysed by dihydrolipoyl dehydrogenase: lpdA.
- Pyruvate <=> Acetyl-CoA. 2 Reduced ferredoxin + Acetyl-CoA + CO2 + 2 H+ <=> 2 Oxidized ferredoxin + Pyruvate + CoA (R01196, EC 1.2.7.1, 1.2.7.11). Catalysed by 2-oxoglutarate/2-oxoacid ferredoxin oxidoreductase subunit alpha: E7745_02215; pyruvate-ferredoxin/flavodoxin oxidoreductase: nifJ (E7745_02880), nifJ (E7745_11555).
- L-Tyrosine <=> 3-(4-Hydroxyphenyl)pyruvate. L-Tyrosine + 2-Oxoglutarate <=> 3-(4-Hydroxyphenyl)pyruvate + L-Glutamate (R00734, EC 2.6.1.1, 2.6.1.9). Catalysed by aspartate aminotransferase: E7745_01590; histidinol-phosphate aminotransferase: hisC.
- Dimethylallyl diphosphate <=> tRNA containing 6-isopentenyladenosine. Dimethylallyl diphosphate + tRNA adenine <=> Diphosphate + tRNA containing 6-isopentenyladenosine (R01122, EC 2.5.1.75). Catalysed by tRNA dimethylallyltransferase: miaA (E7745_01280), miaA (E7745_11500).
- 2-Oxoglutarate <=> Succinyl-CoA. 2 Reduced ferredoxin + Succinyl-CoA + CO2 + 2 H+ <=> 2 Oxidized ferredoxin + 2-Oxoglutarate + CoA (R01197, EC 1.2.7.11, 1.2.7.3). Catalysed by 2-oxoglutarate/2-oxoacid ferredoxin oxidoreductase subunit alpha: E7745_02215.
- 2-Oxoglutarate <=> Succinyl-CoA. 2-Oxoglutarate + CoA + NAD+ <=> Succinyl-CoA + CO2 + NADH + H+ (R08549, EC 1.2.1.105). Catalysed by dihydrolipoyl dehydrogenase: lpdA.
- L-Glutamate <=> 2-Oxoglutarate. 2 L-Glutamate + NADP+ <=> L-Glutamine + 2-Oxoglutarate + NADPH + H+ (R00114, EC 1.4.1.13). Catalysed by glutamate synthase (NADPH) large chain: gltB (E7745_08170).
- L-Glutamate <=> L-Glutamyl 5-phosphate. ATP + L-Glutamate <=> ADP + L-Glutamyl 5-phosphate (R00239, EC 2.7.2.11). Catalysed by glutamate 5-kinase: proB (E7745_07655).
- N-Acetyl-L-glutamate <=> N-Acetyl-L-glutamate 5-phosphate. ATP + N-Acetyl-L-glutamate <=> ADP + N-Acetyl-L-glutamate 5-phosphate (R02649, EC 2.7.2.8). Catalysed by acetylglutamate kinase: argB (E7745_01785).
- L-Serine <=> O-Phospho-L-serine. O-Phospho-L-serine + H2O <=> L-Serine + Orthophosphate (R00582, EC 3.1.3.3). Catalysed by phosphoserine phosphatase: serB (E7745_07380).
- O-Phospho-L-serine <=> 3-Phosphonooxypyruvate. O-Phospho-L-serine + 2-Oxoglutarate <=> 3-Phosphonooxypyruvate + L-Glutamate (R04173, EC 2.6.1.52). Catalysed by phosphoserine aminotransferase: serC (E7745_04520).
- L-Homocysteine <=> L-Methionine. 5-Methyltetrahydrofolate + L-Homocysteine <=> Tetrahydrofolate + L-Methionine (R00946, EC 2.1.1.13). Catalysed by 5-methyltetrahydrofolate--homocysteine methyltransferase: metH (E7745_03660).
- 2-(2'-Methylthio)ethylmalic acid <=> 3-(2'-Methylthio)ethylmalic acid (R08620, EC 4.2.1.170). Catalysed by 3-isopropylmalate/(R)-2-methylmalate dehydratase large subunit: leuC.
- 2-Phospho-D-glycerate <=> 3-Phospho-D-glycerate (R01518, EC 5.4.2.11, 5.4.2.12). Catalysed by 2,3-bisphosphoglycerate-dependent phosphoglycerate mutase: gpmA (E7745_07215); 2,3-bisphosphoglycerate-independent phosphoglycerate mutase: E7745_06450.
- CDP-diacylglycerol <=> Phosphatidylserine. CDP-diacylglycerol + L-Serine <=> CMP + Phosphatidylserine (R01800, EC 2.7.8.8). Catalysed by CDP-diacylglycerol---serine O-phosphatidyltransferase: pssA (E7745_02780).
- sn-Glycerol 3-phosphate <=> Glycerone phosphate. sn-Glycerol 3-phosphate + FAD <=> Glycerone phosphate + FADH2 (R00848, EC 1.1.5.3). Catalysed by glycerol-3-phosphate dehydrogenase: glpA (E7745_05400); glycerol-3-phosphate dehydrogenase subunit B: glpB (E7745_05405).
- 2-Polyprenyl-6-methoxy-1,4-benzoquinone <=> 2-Polyprenyl-3-methyl-6-methoxy-1,4-benzoquinone. 2-Polyprenyl-6-methoxy-1,4-benzoquinone + S-Adenosyl-L-methionine <=> 2-Polyprenyl-3-methyl-6-methoxy-1,4-benzoquinone + S-Adenosyl-L-homocysteine (R08774). Catalysed by demethylmenaquinone methyltransferase / 2-methoxy-6-polyprenyl-1,4-benzoquinol methylase: ubiE.
- D-Fructose 6-phosphate <=> D-Fructose 1,6-bisphosphate. ATP + D-Fructose 6-phosphate <=> ADP + D-Fructose 1,6-bisphosphate (R00756, EC 2.7.1.11). Catalysed by 6-phosphofructokinase 1: pfkA (E7745_00645).
- D-Glyceraldehyde 3-phosphate <=> 3-Phospho-D-glyceroyl phosphate. D-Glyceraldehyde 3-phosphate + Orthophosphate + NAD+ <=> 3-Phospho-D-glyceroyl phosphate + NADH + H+ (R01061, EC 1.2.1.12). Catalysed by glyceraldehyde 3-phosphate dehydrogenase (phosphorylating): gap (E7745_07080).
- D-Glyceraldehyde 3-phosphate + D-Fructose 6-phosphate <=> D-Erythrose 4-phosphate + D-Xylulose 5-phosphate. D-Fructose 6-phosphate + D-Glyceraldehyde 3-phosphate <=> D-Erythrose 4-phosphate + D-Xylulose 5-phosphate (R01067, EC 2.2.1.1). Catalysed by transketolase: E7745_13440.
- D-Glyceraldehyde 3-phosphate + Sedoheptulose 7-phosphate <=> D-Xylulose 5-phosphate + D-Ribose 5-phosphate. Sedoheptulose 7-phosphate + D-Glyceraldehyde 3-phosphate <=> D-Ribose 5-phosphate + D-Xylulose 5-phosphate (R01641, EC 2.2.1.1). Catalysed by transketolase: E7745_13440.
- D-Fructose 6-phosphate <=> D-Fructose 1,6-bisphosphate. D-Fructose 1,6-bisphosphate + H2O <=> D-Fructose 6-phosphate + Orthophosphate (R00762, EC 3.1.3.11). Catalysed by fructose-1,6-bisphosphatase III: E7745_11415.
- 2-Oxoadipate <=> Glutaryl-CoA. 2-Oxoadipate + CoA + NAD+ <=> Glutaryl-CoA + CO2 + NADH + H+ (R01933, EC 1.2.1.-). Catalysed by dihydrolipoyl dehydrogenase: lpdA.
- L-Arginine <=> Agmatine. L-Arginine <=> Agmatine + CO2 (R00566, EC 4.1.1.19). Catalysed by arginine decarboxylase: speA (E7745_01065).
- N1-[(S)-3-amino-3-carboxypropyl]agmatine <=> N1-(3-Aminopropyl)agmatine. N1-[(S)-3-amino-3-carboxypropyl]agmatine <=> N1-(3-Aminopropyl)agmatine + CO2 (R13284, EC 4.1.1.127). Catalysed by carboxyaminopropylagmatine decarboxylase: nspC (E7745_13655).
- Starch <=> D-Glucose 1-phosphate. Starch + Orthophosphate <=> Amylose + D-Glucose 1-phosphate (R02111, EC 2.4.1.1). Catalysed by glycogen phosphorylase: glgP (E7745_05835); pullulanase: pulA (E7745_12760).
- Starch <=> Maltose + Dextrin. Starch <=> Dextrin + Maltose (R02112, EC 3.2.1.1). Catalysed by alpha-amylase: E7745_10515.
- Maltodextrin <=> Maltose. Maltodextrin + H2O <=> Maltose (R11262, EC 3.2.1.1). Catalysed by alpha-amylase: E7745_10515.
- L-Homoserine <=> O-Succinyl-L-homoserine. Succinyl-CoA + L-Homoserine <=> CoA + O-Succinyl-L-homoserine (R01777, EC 2.3.1.46). Catalysed by homoserine O-acetyltransferase/O-succinyltransferase: metX (E7745_13230).
- Penicillin <=> Penicilloic acid. Penicillin + H2O <=> Penicilloic acid (R06363, EC 3.5.2.6). Catalysed by beta-lactamase class A: bla (E7745_09450).
- Aminofructose 6-phosphate <=> Iminoerythrose 4-phosphate. Aminofructose 6-phosphate + D-Ribose 5-phosphate <=> Iminoerythrose 4-phosphate + Sedoheptulose 7-phosphate (R06590, EC 2.2.1.1). Catalysed by transketolase: E7745_13440.
- IMP <=> 1-(5'-Phosphoribosyl)-5-formamido-4-imidazolecarboxamide. IMP + H2O <=> 1-(5'-Phosphoribosyl)-5-formamido-4-imidazolecarboxamide (R01127, EC 3.5.4.10). Catalysed by phosphoribosylaminoimidazolecarboxamide formyltransferase / IMP cyclohydrolase: purH (E7745_11200).
- IMP <=> Xanthosine 5'-phosphate. IMP + NAD+ + H2O <=> Xanthosine 5'-phosphate + NADH + H+ (R01130, EC 1.1.1.205). Catalysed by IMP dehydrogenase: guaB (E7745_07645).
- Xanthosine 5'-phosphate <=> Xanthine. Xanthosine 5'-phosphate + Diphosphate <=> Xanthine + 5-Phospho-alpha-D-ribose 1-diphosphate (R02142, EC 2.4.2.8). Catalysed by hypoxanthine phosphoribosyltransferase: hpt (E7745_03625).
- Xanthosine 5'-phosphate <=> Xanthosine. Xanthosine 5'-phosphate + H2O <=> Xanthosine + Orthophosphate (R02719, EC 3.1.3.5). Catalysed by 5'/3'-nucleotidase: surE (E7745_07445).
- Prunasin <=> Mandelonitrile. Prunasin + H2O <=> Mandelonitrile + D-Glucose (R02558, EC 3.2.1.21). Catalysed by beta-glucosidase: E7745_01865, E7745_06325.
- Prunasin <=> Amygdalin. Prunasin + D-Glucose <=> Amygdalin + H2O (R02985, EC 3.2.1.21). Catalysed by beta-glucosidase: E7745_01865, E7745_06325.
- 5-Phosphoribosylamine <=> 5'-Phosphoribosylglycinamide. ATP + 5-Phosphoribosylamine + Glycine <=> ADP + Orthophosphate + 5'-Phosphoribosylglycinamide (R04144, EC 6.3.4.13). Catalysed by phosphoribosylamine---glycine ligase: purD (E7745_01090).
- 5'-Phosphoribosylglycinamide <=> 5'-Phosphoribosyl-N-formylglycinamide. 10-Formyltetrahydrofolate + 5'-Phosphoribosylglycinamide <=> Tetrahydrofolate + 5'-Phosphoribosyl-N-formylglycinamide (R04325, EC 2.1.2.2). Catalysed by phosphoribosylglycinamide formyltransferase 1: purN (E7745_03510).
- 5-Carboxyamino-1-(5-phospho-D-ribosyl)imidazole <=> 1-(5-Phospho-D-ribosyl)-5-amino-4-imidazolecarboxylate (R07405, EC 5.4.99.18). Catalysed by 5-(carboxyamino)imidazole ribonucleotide mutase: purE (E7745_12800).
- 1-(5'-Phosphoribosyl)-5-amino-4-(N-succinocarboxamide)-imidazole <=> 1-(5'-Phosphoribosyl)-5-amino-4-imidazolecarboxamide. 1-(5'-Phosphoribosyl)-5-amino-4-(N-succinocarboxamide)-imidazole <=> Fumarate + 1-(5'-Phosphoribosyl)-5-amino-4-imidazolecarboxamide (R04559, EC 4.3.2.2). Catalysed by adenylosuccinate lyase: purB (E7745_06600).
- 1-(5'-Phosphoribosyl)-5-amino-4-imidazolecarboxamide <=> 1-(5'-Phosphoribosyl)-5-formamido-4-imidazolecarboxamide. 10-Formyltetrahydrofolate + 1-(5'-Phosphoribosyl)-5-amino-4-imidazolecarboxamide <=> Tetrahydrofolate + 1-(5'-Phosphoribosyl)-5-formamido-4-imidazolecarboxamide (R04560, EC 2.1.2.3). Catalysed by phosphoribosylaminoimidazolecarboxamide formyltransferase / IMP cyclohydrolase: purH.
- 5'-Phosphoribosylglycinamide <=> 5'-Phosphoribosyl-N-formylglycinamide. Formate + ATP + 5'-Phosphoribosylglycinamide <=> ADP + Orthophosphate + 5'-Phosphoribosyl-N-formylglycinamide (R06974, EC 6.3.1.21). Catalysed by phosphoribosylglycinamide formyltransferase 2: purT (E7745_10445).
- 2-Octaprenyl-6-methoxy-1,4-benzoquinone <=> 2-Octaprenyl-3-methyl-6-methoxy-1,4-benzoquinone. 2-Octaprenyl-6-methoxy-1,4-benzoquinone + S-Adenosyl-L-methionine <=> 2-Octaprenyl-3-methyl-6-methoxy-1,4-benzoquinone + S-Adenosyl-L-homocysteine (R04990). Catalysed by demethylmenaquinone methyltransferase / 2-methoxy-6-polyprenyl-1,4-benzoquinol methylase: ubiE.
- Enzyme N6-(dihydrolipoyl)lysine + NAD+ <=> Enzyme N6-(lipoyl)lysine + NADH + H+ (R07618, EC 1.8.1.4). Catalysed by dihydrolipoyl dehydrogenase: lpdA.

Name of this pathway: Biosynthesis of secondary metabolites - Duncaniella sp. C9
KEGG pathway duq01110
Class: Pathway map

Modules complete in this genome:
- Valine/isoleucine biosynthesis, pyruvate => valine / 2-oxobutanoate => isoleucine (M00019)
- Cysteine biosynthesis, serine => cysteine (M00021)
- Histidine biosynthesis, PRPP => histidine (M00026)
- Leucine biosynthesis, 2-oxoisovalerate => 2-oxoisocaproate (M00432)
- dTDP-L-Rha biosynthesis, Glc-1P => dTDP-L-Rha (M00793)
